# De Novo Triacylglycerol Biosynthesis TG(14:1(9Z)/22:6(4Z,7Z,10Z,13Z,16Z,19Z)/24:1(15Z)) (SMP0088752, PW089771)

Organism: Rattus norvegicus
Category: Metabolic

## Summary
A triglyceride (TG, triacylglycerol, TAG, or triacylglyceride) is an ester derived from glycerol and three fatty acids. Triglycerides are the main constituents of body fat in humans and other animals, as well as vegetable fat. They are also present in the blood to enable the bidirectional transference of adipose fat and blood glucose from the liver, and are a major component of human skin oils (Wikipedia). De novo biosynthesis of triglycerides is also known as the phosphatidic acid pathway, and it is mainly associated with the liver and adipose tissue. All membrane-localized enzymes are coloured dark green in the image. First, dihydroxyacetone phosphate (or glycerone phosphate) from glycolysis is used by the cytosolic enzyme glycerol-3-phosphate dehydrogenase [NAD(+)] to synthesize sn-glycerol 3-phosphate. Second, the mitochondrial outer membrane enzyme glycerol-3-phosphate acyltransferase esterifies an acyl-group to the sn-1 position of sn-glycerol 3-phosphate to form 1-acyl-sn-glycerol 3-phosphate (lysophosphatidic acid or LPA). The next three steps are localized to the endoplasmic reticulum membrane. The enzyme 1-acyl-sn-glycerol-3-phosphate acyltransferase converts LPA into phosphatidic acid (1,2-diacyl-sn-glycerol 3-phosphate) by esterifying an acyl-group to the sn-2 position of the glycerol backbone. Next, magnesium-dependent phosphatidate phosphatase catalyzes the conversion of phosphatidic acid into diacylglycerol. Last, the enzyme diacylglycerol O-acyltransferase synthesizes triacylglycerol from diacylglycerol and a fatty acyl-CoA.

## Reactions
1. NADH + Dihydroxyacetone phosphate + Hydrogen Ion => NAD + Glycerol 3-phosphate; catalysed by Glycerol-3-phosphate dehydrogenase [NAD(+)], cytoplasmic (Gpd1l)
2. Myristoleoyl-CoA + Glycerol 3-phosphate => Coenzyme A + LPA(14:1(9Z)/0:0); catalysed by Glycerol-3-phosphate acyltransferase 2, mitochondrial (Gpat2)
3. Transport: LPA(14:1(9Z)/0:0) [Mitochondrial Outer Membrane] => LPA(14:1(9Z)/0:0) [Endoplasmic Reticulum Membrane]
4. Docosahexaenoyl-CoA + LPA(14:1(9Z)/0:0) => Coenzyme A + PA(14:1(9Z)/22:6(4Z,7Z,10Z,13Z,16Z,19Z)); catalysed by 1-acylglycerol-3-phosphate O-acyltransferase 1
5. Water + PA(14:1(9Z)/22:6(4Z,7Z,10Z,13Z,16Z,19Z)) => DG(14:1(9Z)/22:6(4Z,7Z,10Z,13Z,16Z,19Z)/0:0) + Phosphate; catalysed by Lipin 2
6. Nervonoyl-CoA + DG(14:1(9Z)/22:6(4Z,7Z,10Z,13Z,16Z,19Z)/0:0) => Coenzyme A + TG(14:1(9Z)/22:6(4Z,7Z,10Z,13Z,16Z,19Z)/24:1(15Z)); catalysed by Diacylglycerol O-acyltransferase (Dgat1)

## Linked pathways
Glycolysis via Dihydroxyacetone phosphate

## Proteins
Glycerol-3-phosphate dehydrogenase [NAD(+)] (Gpd1l, D3ZAP9); Glycerol-3-phosphate acyltransferase 2, mitochondrial (Gpat2, D3ZI76); 1-acylglycerol-3-phosphate O-acyltransferase 1; Lipin 2; Diacylglycerol O-acyltransferase 1 (Dgat1, Q9ERM3)

## Metabolites
Coenzyme A; DG(14:1(9Z)/22:6(4Z,7Z,10Z,13Z,16Z,19Z)/0:0); Dihydroxyacetone phosphate; Docosahexaenoyl-CoA; Glycerol 3-phosphate; Hydrogen Ion; LPA(14:1(9Z)/0:0); Myristoleoyl-CoA; NAD; NADH; Nervonoyl-CoA; PA(14:1(9Z)/22:6(4Z,7Z,10Z,13Z,16Z,19Z)); Phosphate; TG(14:1(9Z)/22:6(4Z,7Z,10Z,13Z,16Z,19Z)/24:1(15Z)); Water